One subsystem of Path2Models BMID000000140472, a genome-scale metabolic model of Staphylococcus aureus (strain USA300 / TCH1516): 64 reactions and 45 genes.
The model assigns no subsystems; reactions are grouped by the KEGG pathway of their KEGG reaction, so a group may be only a fragment of its pathway. Arrows are two-way because the pipeline did not curate directions.

1. ATP:UMP phosphotransferase, EC 2.7.4.14, 2.7.4.22, 2.7.4.25, 2.7.4.4
   UDP + ADP <-> ATP + UMP(2-)  (intracellular)
   Genes: USA300HOU_1191 or USA300HOU_1415

2. UMP:diphosphate phospho-alpha-D-ribosyltransferase, EC 2.4.2.9
   uracil + 5-phosphoribosyl diphosphate <-> diphosphate(3-) + UMP(2-)  (intracellular)
   Genes: USA300HOU_1136 or USA300HOU_2102

3. Orotidine-5'-phosphate:diphosphate phospho-alpha-D-ribosyl-transferase, EC 2.4.2.10
   orotate + 5-phosphoribosyl diphosphate <-> diphosphate(3-) + orotidine 5'-phosphate(3-)  (intracellular)
   Genes: USA300HOU_1143

4. orotidine-5'-phosphate carboxy-lyase (UMP-forming), EC 4.1.1.23
   H(+) + orotidine 5'-phosphate(3-) <-> CO(2) + UMP(2-)  (intracellular)
   Genes: USA300HOU_1142

5. ATP:uridine 5'-phosphotransferase, EC 2.7.1.48
   H(+) + ADP + UMP(2-) <-> uridine + ATP  (intracellular)
   Genes: USA300HOU_1611

6. UTP:uridine 5'-phosphotransferase, EC 2.7.1.48
   2 H(+) + UDP + UMP(2-) <-> UTP (3-) + uridine  (intracellular)
   Genes: USA300HOU_1611

7. GTP:uridine 5'-phosphotransferase, EC 2.7.1.48
   H(+) + uridine + GTP <-> H(+) + GDP(2-) + UMP(2-)  (intracellular)
   Genes: USA300HOU_1611

8. GTP:cytidine 5'-phosphotransferase, EC 2.7.1.-, 2.7.1.48
   H(+) + cytidine + GTP <-> H(+) + GDP(2-) + CMP  (intracellular)
   Genes: USA300HOU_1611

9. ITP:uridine 5'-phosphotransferase, EC 2.7.1.48
   2 H(+) + UMP(2-) + IDP <-> uridine + ITP(3-)  (intracellular)
   Genes: USA300HOU_1611

10. ITP:cytidine 5'-phosphotransferase, EC 2.7.1.48
   2 H(+) + CMP + IDP <-> cytidine + ITP(3-)  (intracellular)
   Genes: USA300HOU_1611

11. ATP:cytidine 5'-phosphotransferase, EC 2.7.1.-, 2.7.1.48, 2.7.1.76
   H(+) + CMP + ADP <-> ATP + cytidine  (intracellular)
   Genes: USA300HOU_1611

12. UTP:cytidine 5'-phosphotransferase, EC 2.7.1.48
   2 H(+) + UDP + CMP <-> UTP (3-) + cytidine  (intracellular)
   Genes: USA300HOU_1611

13. dATP:cytidine 5'-phosphotransferase, EC 2.7.1.48
   H(+) + CMP + dADP <-> dATP + cytidine  (intracellular)
   Genes: USA300HOU_1611

14. dGTP:cytidine 5'-phosphotransferase, EC 2.7.1.48
   2 H(+) + CMP + dGDP <-> cytidine + dGTP(3-)  (intracellular)
   Genes: USA300HOU_1611

15. dTTP:cytidine 5'-phosphotransferase, EC 2.7.1.48
   2 H(+) + dTDP + CMP <-> cytidine + dTTP(3-)  (intracellular)
   Genes: USA300HOU_1611

16. dCTP:cytidine 5'-phosphotransferase, EC 2.7.1.48
   2 H(+) + CMP + dCDP <-> cytidine + dCTP(3-)  (intracellular)
   Genes: USA300HOU_1611

17. dUTP:cytidine 5'-phosphotransferase, EC 2.7.1.48
   2 H(+) + CMP + dUDP <-> cytidine + dUTP(3-)  (intracellular)
   Genes: USA300HOU_1611

18. Cytidine aminohydrolase, EC 3.5.4.5
   H(+) + H2O + cytidine <-> NH4(+) + uridine  (intracellular)
   Genes: USA300HOU_1569

19. UTP:ammonia ligase (ADP-forming), EC 6.3.4.2
   2 H(+) + CTP(3-) + ADP + phosphate <-> UTP (3-) + NH4(+) + ATP  (intracellular)
   Genes: USA300HOU_2115

20. dCMP aminohydrolase, EC 3.5.4.12, 3.5.4.14
   H(+) + H2O + dCMP(2-) <-> NH4(+) + dUMP  (intracellular)
   Genes: USA300HOU_1590

21. dUTP nucleotidohydrolase, EC 3.6.1.19, 3.6.1.23
   H2O + dUTP(3-) <-> H(+) + diphosphate(3-) + dUMP  (intracellular)
   Genes: USA300HOU_1980 or USA300HOU_1087

22. ATP:dUMP phosphotransferase, EC 2.7.4.14, 2.7.4.22, 2.7.4.25, 2.7.4.4, 2.7.4.9, 2.7.4.-
   dUDP + ADP <-> dUMP + ATP  (intracellular)
   Genes: USA300HOU_0481

23. ATP:deoxyuridine 5'-phosphotransferase, EC 2.7.1.21, 2.7.1.76
   H(+) + dUMP + ADP <-> ATP + 2'-deoxyuridine  (intracellular)
   Genes: USA300HOU_2107

24. Deoxycytidine aminohydrolase, EC 3.5.4.14, 3.5.4.5
   H(+) + H2O + 2'-deoxycytidine <-> NH4(+) + 2'-deoxyuridine  (intracellular)
   Genes: USA300HOU_1569

25. deoxyuridine:orthophosphate 2-deoxy-D-ribosyltransferase, EC 2.4.2.1, 2.4.2.2, 2.4.2.23, 2.4.2.4
   2'-deoxyuridine + phosphate <-> uracil + 2-deoxy-alpha-D-ribose 1-phosphate(2-)  (intracellular)
   Genes: USA300HOU_0148 or USA300HOU_2127

26. uracil hydro-lyase (adding D-ribose 5-phosphate;pseudouridine-5'-phosphate-forming), EC 3.2.-.-, 4.2.1.70
   H2O + pseudouridine 5'-phosphate(2-) <-> uracil + D-ribose 5-phosphate  (intracellular)
   Genes: USA300HOU_0332

27. 5,10-Methylenetetrahydrofolate:dUMP C-methyltransferase, EC 2.1.1.45
   (6R)-5,10-methylenetetrahydrofolate + dUMP <-> dTMP + dihydrofolate(2-)  (intracellular)
   Genes: USA300HOU_1364

28. ATP:dTMP phosphotransferase, EC 2.7.4.12, 2.7.4.9
   dTDP + ADP <-> dTMP + ATP  (intracellular)
   Genes: USA300HOU_0481

29. ATP:thymidine 5'-phosphotransferase, EC 2.7.1.21
   H(+) + dTMP + ADP <-> ATP + thymidine  (intracellular)
   Genes: USA300HOU_2107

30. UTP:RNA uridylyltransferase, EC 2.7.7.48, 2.7.7.52, 2.7.7.6
   diphosphate(3-) + A 3'-phosphopolynucleotide <-> UTP (3-) + A 3'-phosphopolynucleotide  (intracellular)
   Genes: USA300HOU_0536 or USA300HOU_0537 or USA300HOU_1148 or USA300HOU_2116 or USA300HOU_2215

31. polyribonucleotide:phosphate uridylyltransferase, EC 2.7.7.8
   UDP + A 3'-phosphopolynucleotide <-> A 3'-phosphopolynucleotide + phosphate  (intracellular)
   Genes: USA300HOU_1206

32. CTP:RNA cytidylyltransferase (DNA-directed), EC 2.7.7.48, 2.7.7.6
   A 3'-phosphopolynucleotide + CTP(3-) <-> diphosphate(3-) + A 3'-phosphopolynucleotide  (intracellular)
   Genes: USA300HOU_0536 or USA300HOU_0537 or USA300HOU_1148 or USA300HOU_2116 or USA300HOU_2215

33. polyribonucleotide:phosphate cytidylyltransferase, EC 2.7.7.8
   CDP + A 3'-phosphopolynucleotide <-> A 3'-phosphopolynucleotide + phosphate  (intracellular)
   Genes: USA300HOU_1206

34. Deoxycytidine triphosphate:DNA deoxynucleotidyltransferase (DNA-directed), EC 2.7.7.7
   diphosphate(3-) + DNA <-> dCTP(3-) + DNA  (intracellular)
   Genes: USA300HOU_0002 or USA300HOU_0477 or USA300HOU_0483 or USA300HOU_1196 or USA300HOU_1588 or USA300HOU_1677 or USA300HOU_1689 or USA300HOU_1893

35. dCTP:uridine 5'-phosphotransferase, EC 2.7.1.48
   2 H(+) + dCDP + UMP(2-) <-> uridine + dCTP(3-)  (intracellular)
   Genes: USA300HOU_1611

36. 2'-Deoxyuridine 5'-triphosphate:oxydized-thioredoxin 2'-oxidoreductase, EC 1.17.4.2
   thioredoxin + CTP(3-) <-> thioredoxin disulfide + H2O + dCTP(3-)  (intracellular)
   Genes: USA300HOU_2614

37. ATP:dCDP phosphotransferase, EC 2.7.4.6
   H(+) + ATP + dCDP <-> dCTP(3-) + ADP  (intracellular)
   Genes: USA300HOU_1406

38. 2'-Deoxyuridine 5'-diphosphate:oxidized-thioredoxin 2'-oxidoreductase, EC 1.17.4.1
   thioredoxin + UDP <-> thioredoxin disulfide + H2O + dUDP  (intracellular)
   Genes: USA300HOU_0755 or USA300HOU_0756

39. dUTP:uridine 5'-phosphotransferase, EC 2.7.1.48
   2 H(+) + dUDP + UMP(2-) <-> uridine + dUTP(3-)  (intracellular)
   Genes: USA300HOU_1611

40. 2'-Deoxyuridine 5'-triphosphate:oxydized-thioredoxin 2'-oxidoreductase, EC 1.17.4.2
   thioredoxin disulfide + H2O + dUTP(3-) <-> UTP (3-) + thioredoxin  (intracellular)
   Genes: USA300HOU_2614

41. NADPH:oxidized-thioredoxin oxidoreductase, EC 1.6.4.5, 1.8.1.9
   H(+) + thioredoxin disulfide + NADPH <-> thioredoxin + NADP(+)  (intracellular)
   Genes: USA300HOU_0792 or USA300HOU_2355

42. 2'-Deoxycytidine diphosphate:oxidized-thioredoxin 2'-oxidoreductase, EC 1.17.4.1
   thioredoxin + CDP <-> thioredoxin disulfide + H2O + dCDP  (intracellular)
   Genes: USA300HOU_0755 or USA300HOU_0756

43. ATP:dCMP phosphotransferase, EC 2.7.4.14, 2.7.4.25, 2.7.4.-
   dCDP + ADP <-> dCMP(2-) + ATP  (intracellular)
   Genes: USA300HOU_1415

44. ATP:deoxycitidine 5'-phosphotransferase, EC 2.7.1.145, 2.7.1.21, 2.7.1.74, 2.7.1.76
   H(+) + dCMP(2-) + ADP <-> ATP + 2'-deoxycytidine  (intracellular)
   Genes: USA300HOU_0550

45. dCDP nucleotidohydrolase, EC 3.6.1.12, 3.6.1.15, 3.6.1.19, 3.6.1.6, 3.6.1.9
   H2O + dCDP <-> H(+) + dCMP(2-) + phosphate  (intracellular)
   Genes: USA300HOU_1415

46. ATP:UDP phosphotransferase, EC 2.7.4.6
   H(+) + UDP + ATP <-> UTP (3-) + ADP  (intracellular)
   Genes: USA300HOU_1406

47. UTP:L-glutamine amido-ligase (ADP-forming), EC 6.3.4.2
   2 H(+) + CTP(3-) + ADP + L-glutamate + phosphate <-> UTP (3-) + H2O + ATP + L-glutamine zwitterion  (intracellular)
   Genes: USA300HOU_2115

48. hydrogen-carbonate:L-glutamine amido-ligase (ADP-forming, carbamate-phosphorylating), EC 6.3.5.5
   H2O + 2 ATP + L-glutamine zwitterion + bicarbonate <-> 2 H(+) + carbamoyl phosphate(2-) + 2 ADP + L-glutamate + phosphate  (intracellular)
   Genes: USA300HOU_1140 or USA300HOU_1141

49. carbamoyl-phosphate:L-aspartate carbamoyltransferase, EC 2.1.3.2
   H(+) + N-carbamoyl-L-aspartate(2-) + phosphate <-> carbamoyl phosphate(2-) + L-aspartate(1-)  (intracellular)
   Genes: USA300HOU_1138

50. Uridine triphosphate pyrophosphohydrolase, EC 3.1.3.31, 3.1.4.1, 3.6.1.19, 3.6.1.23, 3.6.1.8, 3.6.1.9
   H(+) + diphosphate(3-) + UMP(2-) <-> UTP (3-) + H2O  (intracellular)
   Genes: USA300HOU_1087

51. ATP:dUDP phosphotransferase, EC 2.7.4.6
   H(+) + ATP + dUDP <-> dUTP(3-) + ADP  (intracellular)
   Genes: USA300HOU_1406

52. dATP:uridine 5'-phosphotransferase, EC 2.7.1.48
   H(+) + dADP + UMP(2-) <-> dATP + uridine  (intracellular)
   Genes: USA300HOU_1611

53. dGTP:uridine 5'-phosphotransferase, EC 2.7.1.48
   2 H(+) + dGDP + UMP(2-) <-> uridine + dGTP(3-)  (intracellular)
   Genes: USA300HOU_1611

54. dTTP:uridine 5'-phosphotransferase, EC 2.7.1.48
   2 H(+) + dTDP + UMP(2-) <-> uridine + dTTP(3-)  (intracellular)
   Genes: USA300HOU_1611

55. deoxythymidine triphosphate:DNA deoxynucleotidyltransferase (DNA-directed), EC 2.7.7.7
   diphosphate(3-) + DNA <-> dTTP(3-) + DNA  (intracellular)
   Genes: USA300HOU_0002 or USA300HOU_0477 or USA300HOU_0483 or USA300HOU_1196 or USA300HOU_1588 or USA300HOU_1677 or USA300HOU_1689 or USA300HOU_1893

56. ATP:dTDP phosphotransferase, EC 2.7.4.6
   H(+) + dTDP + ATP <-> dTTP(3-) + ADP  (intracellular)
   Genes: USA300HOU_1406

57. Cytidine:orthophosphate alpha-D-ribosyltransferase, EC 2.4.2.2
   cytidine + phosphate <-> alpha-D-ribose 1-phosphate(2-) + cytosine  (intracellular)
   Genes: USA300HOU_2125

58. Cytidine ribohydrolase, EC 3.2.2.1, 3.2.2.3, 3.2.2.8
   H2O + cytidine <-> beta-D-ribose + cytosine  (intracellular)
   Genes: USA300HOU_2125

59. (S)-dihydroorotate:fumarate oxidoreductase, EC 1.3.98.1
   orotate + succinate(2-) <-> (S)-dihydroorotate + fumarate(2-)  (intracellular)
   Genes: USA300HOU_2583

60. (S)-dihydroorotate amidohydrolase, EC 3.5.2.3
   H2O + (S)-dihydroorotate <-> H(+) + N-carbamoyl-L-aspartate(2-)  (intracellular)
   Genes: USA300HOU_1139

61. (S)-dihydroorotate:quinone oxidoreductase, EC 1.3.5.2
   orotate + a quinol <-> a quinone + (S)-dihydroorotate  (intracellular)
   Genes: USA300HOU_2583

62. (S)-dihydroorotate:NAD+ oxidoreductase, EC 1.3.1.14, 1.3.3.2, 1.3.99.11
   H(+) + NADH(2-) + orotate <-> (S)-dihydroorotate + NAD(+)  (intracellular)
   Genes: USA300HOU_2583

63. ATP:CDP phosphotransferase, EC 2.7.4.3, 2.7.4.6
   H(+) + CDP + ATP <-> CTP(3-) + ADP  (intracellular)
   Genes: USA300HOU_1406

64. ATP:CMP phosphotransferase, EC 2.7.4.14, 2.7.4.25, 2.7.4.3
   CDP + ADP <-> ATP + CMP  (intracellular)
   Genes: USA300HOU_1415

Genes: USA300HOU_0755, USA300HOU_0756, USA300HOU_1191, USA300HOU_1415, USA300HOU_1140, USA300HOU_1141, USA300HOU_1138, USA300HOU_1139, USA300HOU_2583, USA300HOU_1143, USA300HOU_1206, USA300HOU_0536, USA300HOU_0537, USA300HOU_1148, USA300HOU_2116, USA300HOU_2215, USA300HOU_1406, USA300HOU_2115, USA300HOU_1136, USA300HOU_2102, USA300HOU_1611, USA300HOU_1569, USA300HOU_2125, USA300HOU_0792, USA300HOU_2355, USA300HOU_2614, USA300HOU_0002, USA300HOU_0477, USA300HOU_0483, USA300HOU_1196, USA300HOU_1588, USA300HOU_1677, USA300HOU_1689, USA300HOU_1893, USA300HOU_0550, USA300HOU_1590, USA300HOU_1980, USA300HOU_1087, USA300HOU_0481, USA300HOU_2107, USA300HOU_0148, USA300HOU_2127, USA300HOU_1364, USA300HOU_1142, USA300HOU_0332

Subsystem: Pyrimidine metabolism